Path2Models BMID000000141287: Inositol phosphate metabolism
Organism: Chlamydophila pneumoniae CWL029
1 reaction and 2 genes.
The model assigns no subsystems; reactions are grouped by the KEGG pathway of their KEGG reaction, so a group may be only a fragment of its pathway. Arrows are two-way because the pipeline did not curate directions.

- glycerone phosphate <-> D-glyceraldehyde 3-phosphate in the intracellular. D-glyceraldehyde-3-phosphate aldose-ketose-isomerase (EC 5.3.1.1), encoded by CPn1063 or MetaCyc_GHEY_1108_MONOMER.